# Arginine and proline metabolism - Clostridium perfringens SM101
KEGG pathway cpr00330
Organism: Clostridium perfringens SM101 (Prokaryotes > Bacteria > Clostridia > Clostridium)
Genes are placed on KEGG's reference pathway by orthology. The organism may not use every step.
Class: Metabolism > Amino acid metabolism

Polyamine biosynthesis, arginine => agmatine => putrescine => spermidine (module M00133, complete in this genome)
Step 1: L-Arginine => Agmatine. L-Arginine <=> Agmatine + CO2 (R00566, EC 4.1.1.19). Catalysed by arginine decarboxylase: CPR_0514.
Step 2: Agmatine => Putrescine. Agmatine + H2O <=> Putrescine + Urea (R01157, EC 3.5.3.11). Catalysed by agmatinase: speB (CPR_0516).
Step 3: New starting compound: S-Adenosyl-L-methionine => S-Adenosylmethioninamine. S-Adenosyl-L-methionine + H+ <=> S-Adenosylmethioninamine + CO2 (R00178, EC 4.1.1.50). Catalysed by S-adenosylmethionine decarboxylase: speD (CPR_0513).
Step 4: S-Adenosylmethioninamine + Putrescine => Spermidine. S-Adenosylmethioninamine + Putrescine <=> 5'-Methylthioadenosine + Spermidine (R01920, EC 2.5.1.16). Catalysed by spermidine synthase: speE (CPR_0515).

Proline biosynthesis, glutamate => proline (module M00015, complete in this genome)
Step 1: L-Glutamate => L-Glutamyl 5-phosphate. ATP + L-Glutamate <=> ADP + L-Glutamyl 5-phosphate (R00239, EC 2.7.2.11). Catalysed by glutamate 5-kinase: proB (CPR_2583).
Step 2: L-Glutamyl 5-phosphate => L-Glutamate 5-semialdehyde. L-Glutamate 5-semialdehyde + Orthophosphate + NADP+ <=> L-Glutamyl 5-phosphate + NADPH + H+ (R03313, EC 1.2.1.41). Catalysed by glutamate-5-semialdehyde dehydrogenase: proA (CPR_2582).
Step 3: L-Glutamate 5-semialdehyde <=> (S)-1-Pyrroline-5-carboxylate. L-Glutamate 5-semialdehyde <=> (S)-1-Pyrroline-5-carboxylate + H2O (R03314). Non-enzymatic.
Step 4: (S)-1-Pyrroline-5-carboxylate <=> L-Proline. L-Proline + NADP+ <=> (S)-1-Pyrroline-5-carboxylate + NADPH + H+ (R01251, EC 1.5.1.2). Catalysed by pyrroline-5-carboxylate reductase: proC (CPR_2647).

Further reactions
N4-Acetylaminobutanal => 4-Acetamidobutanoate. N4-Acetylaminobutanal + NAD+ + H2O <=> 4-Acetamidobutanoate + NADH + H+ (R05050, EC 1.2.1.3). Catalysed by aldehyde dehydrogenase (NAD+): CPR_2296.
(S)-1-Pyrroline-5-carboxylate <=> L-Proline. L-Proline + NAD+ <=> (S)-1-Pyrroline-5-carboxylate + NADH + H+ (R01248, EC 1.5.1.2). Catalysed by pyrroline-5-carboxylate reductase: proC.
4-Aminobutyraldehyde => 4-Aminobutanoate. 4-Aminobutyraldehyde + NADP+ + H2O <=> 4-Aminobutanoate + NADPH + H+ (R01986, EC 1.2.1.3). Catalysed by aldehyde dehydrogenase (NAD+): CPR_2296.
4-Aminobutyraldehyde => 4-Aminobutanoate. 4-Aminobutyraldehyde + NAD+ + H2O <=> 4-Aminobutanoate + NADH + H+ (R02549, EC 1.2.1.3). Catalysed by aldehyde dehydrogenase (NAD+): CPR_2296.
Creatinine <=> Creatine. Creatinine + H2O <=> Creatine (R01884, EC 3.5.2.10). Catalysed by creatinine amidohydrolase: CPR_0738.
Creatinine => N-Methylhydantoin. Creatinine + H2O <=> N-Methylhydantoin + Ammonia (R02922, EC 3.5.4.21). Catalysed by cytosine/creatinine deaminase: codA (CPR_0737).
L-1-Pyrroline-3-hydroxy-5-carboxylate => Hydroxyproline. Hydroxyproline + NAD+ <=> L-1-Pyrroline-3-hydroxy-5-carboxylate + NADH + H+ (R03291, EC 1.5.1.2). Catalysed by pyrroline-5-carboxylate reductase: proC.
L-1-Pyrroline-3-hydroxy-5-carboxylate => Hydroxyproline. Hydroxyproline + NADP+ <=> L-1-Pyrroline-3-hydroxy-5-carboxylate + NADPH + H+ (R03293, EC 1.5.1.2). Catalysed by pyrroline-5-carboxylate reductase: proC.
L-erythro-4-Hydroxyglutamate => (4R)-4-Hydroxy-2-oxoglutarate. L-erythro-4-Hydroxyglutamate + 2-Oxoglutarate <=> (4R)-4-Hydroxy-2-oxoglutarate + L-Glutamate (R05052, EC 2.6.1.1). Catalysed by aspartate aminotransferase: aspB (CPR_1642).

Modules complete in this genome
Polyamine biosynthesis, arginine => agmatine => putrescine => spermidine (M00133)
Proline biosynthesis, glutamate => proline (M00015)
